Microbial metabolism in diverse environments - Salmonella enterica subsp. enterica serovar Paratyphi A AKU12601 (part 1 of 2)
KEGG pathway sek01120
Organism: Salmonella enterica subsp. enterica serovar Paratyphi A AKU12601 (Prokaryotes > Bacteria > Enterobacteria > Salmonella)
Projected from a reference pathway through KEGG orthologs, so not all of it need apply to this organism.
Class: Pathway map

[Pentose phosphate pathway (Pentose phosphate cycle) (module M00004, complete in this genome)]
1. beta-D-Glucose 6-phosphate <=> D-Glucono-1,5-lactone 6-phosphate. beta-D-Glucose 6-phosphate + NADP+ <=> D-Glucono-1,5-lactone 6-phosphate + NADPH + H+ (R02736, EC 1.1.1.363, 1.1.1.49). Catalysed by glucose-6-phosphate 1-dehydrogenase: SSPA0917. Alternatively: beta-D-Glucose 6-phosphate + NAD+ <=> D-Glucono-1,5-lactone 6-phosphate + NADH + H+ (R10907, EC 1.1.1.363). Catalysed by glucose-6-phosphate 1-dehydrogenase: SSPA0917.
2. D-Glucono-1,5-lactone 6-phosphate <=> 6-Phospho-D-gluconate. D-Glucono-1,5-lactone 6-phosphate + H2O <=> 6-Phospho-D-gluconate (R02035, EC 3.1.1.31). Catalysed by 6-phosphogluconolactonase: SSPA1834.
3. 6-Phospho-D-gluconate <=> D-Ribulose 5-phosphate. 6-Phospho-D-gluconate + NADP+ <=> D-Ribulose 5-phosphate + CO2 + NADPH + H+ (R01528, EC 1.1.1.44). Catalysed by 6-phosphogluconate dehydrogenase: SSPA0740. Alternatively: 6-Phospho-D-gluconate + NAD+ <=> D-Ribulose 5-phosphate + CO2 + NADH + H+ (R10221, EC 1.1.1.343). Catalysed by 6-phosphogluconate dehydrogenase: SSPA0740.
4. D-Ribulose 5-phosphate <=> D-Xylulose 5-phosphate (R01529, EC 5.1.3.1). Catalysed by ribulose-phosphate 3-epimerase: SSPA3124, SSPA3651.
5. From the product of step 3: D-Ribulose 5-phosphate <=> D-Ribose 5-phosphate. D-Ribose 5-phosphate <=> D-Ribulose 5-phosphate (R01056, EC 5.3.1.6). Catalysed by ribose 5-phosphate isomerase A: SSPA2733.
6. D-Ribose 5-phosphate + D-Xylulose 5-phosphate <=> Sedoheptulose 7-phosphate + D-Glyceraldehyde 3-phosphate. Sedoheptulose 7-phosphate + D-Glyceraldehyde 3-phosphate <=> D-Ribose 5-phosphate + D-Xylulose 5-phosphate (R01641, EC 2.2.1.1). Catalysed by transketolase: SSPA0369, SSPA0487, SSPA0488, SSPA2746.
7. Sedoheptulose 7-phosphate + D-Glyceraldehyde 3-phosphate <=> D-Erythrose 4-phosphate + D-Fructose 6-phosphate (R08575, EC 2.2.1.2). Catalysed by transaldolase: SSPA0006, SSPA0370.
8. D-Erythrose 4-phosphate + D-Xylulose 5-phosphate <=> D-Fructose 6-phosphate + D-Glyceraldehyde 3-phosphate. D-Fructose 6-phosphate + D-Glyceraldehyde 3-phosphate <=> D-Erythrose 4-phosphate + D-Xylulose 5-phosphate (R01067, EC 2.2.1.1). Catalysed by transketolase: SSPA0369, SSPA0487, SSPA0488, SSPA2746.
9. D-Fructose 6-phosphate <=> alpha-D-Glucose 6-phosphate. alpha-D-Glucose 6-phosphate <=> D-Fructose 6-phosphate (R13199, EC 5.3.1.9). Catalysed by glucose-6-phosphate isomerase: SSPA3747.
10. alpha-D-Glucose 6-phosphate <=> beta-D-Glucose 6-phosphate (R02739, EC 5.1.3.15, 5.3.1.9). Catalysed by glucose-6-phosphate 1-epimerase: SSPA1446; glucose-6-phosphate isomerase: SSPA3747.

[Lysine degradation, bacteria, L-lysine => succinate (module M00956, complete in this genome)]
1. L-Lysine <=> Cadaverine. L-Lysine <=> Cadaverine + CO2 (R00462, EC 4.1.1.18). Catalysed by lysine decarboxylase: SSPA0233, SSPA0290.
2. Cadaverine <=> 5-Aminopentanal. Cadaverine + 2-Oxoglutarate <=> 5-Aminopentanal + L-Glutamate (R12214, EC 2.6.1.82). Catalysed by putrescine aminotransferase: SSPA2882.
3. 5-Aminopentanal <=> 5-Aminopentanoate. 5-Aminopentanal + NAD+ + H2O <=> 5-Aminopentanoate + NADH + H+ (R12215, EC 1.2.1.19). Catalysed by aminobutyraldehyde dehydrogenase: SSPA1179.
4. 5-Aminopentanoate <=> 5-Oxopentanoate. 5-Aminopentanoate + 2-Oxoglutarate <=> 5-Oxopentanoate + L-Glutamate (R02274, EC 2.6.1.48). Catalysed by 4-aminobutyrate aminotransferase / (S)-3-amino-2-methylpropionate transaminase / 5-aminovalerate transaminase: SSPA2470.
5. 5-Oxopentanoate <=> Glutarate. 5-Oxopentanoate + NAD+ + H2O <=> Glutarate + NADH + H+ (R02401, EC 1.2.1.20). Catalysed by succinate-semialdehyde dehydrogenase / glutarate-semialdehyde dehydrogenase: SSPA2469, SSPA4030.
6. Glutarate + 2-Oxoglutarate <=> (S)-2-Hydroxyglutarate + Succinate. Glutarate + 2-Oxoglutarate + Oxygen <=> (S)-2-Hydroxyglutarate + Succinate + CO2 (R12216, EC 1.14.11.64). Catalysed by glutarate dioxygenase: SSPA2467.
7. (S)-2-Hydroxyglutarate <=> 2-Oxoglutarate. (S)-2-Hydroxyglutarate + Quinone <=> 2-Oxoglutarate + Hydroquinone (R12217, EC 1.1.5.13). Catalysed by (S)-2-hydroxyglutarate dehydrogenase: SSPA2468.

[Ascorbate degradation, ascorbate => D-xylulose-5P (module M00550, complete in this genome)]
1. Ascorbate <=> L-Ascorbate 6-phosphate. Protein N(pi)-phospho-L-histidine + Ascorbate <=> Protein histidine + L-Ascorbate 6-phosphate (R07671, EC 2.7.1.194). Catalysed by ascorbate PTS system EIIA or EIIAB component: SSPA0484, SSPA3902; ascorbate PTS system EIIB component: SSPA0485, SSPA1747, SSPA3901; ascorbate PTS system EIIC component: SSPA0486, SSPA1748, SSPA3900.
2. L-Ascorbate 6-phosphate <=> 3-Dehydro-L-gulonate 6-phosphate. L-Ascorbate 6-phosphate + H2O <=> 3-Dehydro-L-gulonate 6-phosphate (R07677, EC 3.1.1.-). Catalysed by L-ascorbate 6-phosphate lactonase: SSPA3899.
3. 3-Dehydro-L-gulonate 6-phosphate <=> L-Xylulose 5-phosphate. 3-Dehydro-L-gulonate 6-phosphate + H+ <=> L-Xylulose 5-phosphate + CO2 (R07125, EC 4.1.1.85). Catalysed by 3-dehydro-L-gulonate-6-phosphate decarboxylase: SSPA3292, SSPA3903.
4. L-Xylulose 5-phosphate <=> L-Ribulose 5-phosphate. L-Ribulose 5-phosphate <=> L-Xylulose 5-phosphate (R03244, EC 5.1.3.22). Catalysed by L-ribulose-5-phosphate 3-epimerase: SSPA3293, SSPA3904.
5. L-Ribulose 5-phosphate <=> D-Xylulose 5-phosphate (R05850, EC 5.1.3.4). Catalysed by L-ribulose-5-phosphate 4-epimerase: SSPA0099, SSPA3294, SSPA3905.

[Methylcitrate cycle (module M00982, complete in this genome)]
1. Oxaloacetate + Propanoyl-CoA <=> 2-Methylcitrate. 2-Methylcitrate + CoA <=> Propanoyl-CoA + Oxaloacetate + H2O (R00931, EC 2.3.3.5). Catalysed by 2-methylcitrate synthase: SSPA2196.
2. 2-Methylcitrate <=> 2-Methyl-trans-aconitate. Reaction R11263. No gene is listed for this step.
3. 2-Methyl-trans-aconitate <=> (Z)-But-2-ene-1,2,3-tricarboxylate. Reaction R11264. No gene is listed for this step.
* Alternative to steps 2-3: 2-Methylcitrate <=> (Z)-But-2-ene-1,2,3-tricarboxylate. 2-Methylcitrate <=> (Z)-But-2-ene-1,2,3-tricarboxylate + H2O (R04424, EC 4.2.1.79). Catalysed by 2-methylcitrate dehydratase: SSPA2195.
4. (Z)-But-2-ene-1,2,3-tricarboxylate <=> (2S,3R)-3-Hydroxybutane-1,2,3-tricarboxylate. (2S,3R)-3-Hydroxybutane-1,2,3-tricarboxylate <=> (Z)-But-2-ene-1,2,3-tricarboxylate + H2O (R04425, EC 4.2.1.99). Catalysed by aconitate hydratase 2 / 2-methylisocitrate dehydratase: SSPA0158; aconitate hydratase A / 2-methylisocitrate dehydratase: SSPA1083.
5. (2S,3R)-3-Hydroxybutane-1,2,3-tricarboxylate <=> Succinate. (2S,3R)-3-Hydroxybutane-1,2,3-tricarboxylate <=> Pyruvate + Succinate (R00409, EC 4.1.3.30). Catalysed by isocitrate/methylisocitrate lyase: SSPA3732; methylisocitrate lyase: SSPA2197.
6. Succinate <=> Fumarate. Quinone + Succinate <=> Hydroquinone + Fumarate (R02164, EC 1.3.5.1). Catalysed by succinate dehydrogenase flavoprotein subunit: SSPA1871; succinate dehydrogenase iron-sulfur subunit: SSPA1870; succinate dehydrogenase cytochrome b subunit: SSPA1873; succinate dehydrogenase membrane anchor subunit: SSPA1872; succinate dehydrogenase flavoprotein subunit: SSPA3864; succinate dehydrogenase iron-sulfur subunit: SSPA3863; succinate dehydrogenase subunit C: fumarate reductase complex subunit C (SSPA3862); succinate dehydrogenase subunit D: fumarate reductase complex subunit D (SSPA3861).
7. Fumarate <=> (S)-Malate. (S)-Malate <=> Fumarate + H2O (R01082, EC 4.2.1.2). Catalysed by fumarate hydratase D: SSPA1363; fumarate hydratase, class I: SSPA1288, SSPA3825; fumarate hydratase, class II: SSPA1287.
8. (S)-Malate <=> Oxaloacetate. (S)-Malate + NAD+ <=> Oxaloacetate + NADH + H+ (R00342, EC 1.1.1.37). Catalysed by malate dehydrogenase: SSPA3012.

[Entner-Doudoroff pathway, glucose-6P => glyceraldehyde-3P + pyruvate (module M00008, complete in this genome)]
1. beta-D-Glucose 6-phosphate <=> D-Glucono-1,5-lactone 6-phosphate. Reaction R02736 (SSPA0917), as in step 1 of module M00004.
2. D-Glucono-1,5-lactone 6-phosphate <=> 6-Phospho-D-gluconate. Reaction R02035 (SSPA1834), as in step 2 of module M00004.
3. 6-Phospho-D-gluconate <=> 2-Dehydro-3-deoxy-6-phospho-D-gluconate. 6-Phospho-D-gluconate <=> 2-Dehydro-3-deoxy-6-phospho-D-gluconate + H2O (R02036, EC 4.2.1.12). Catalysed by phosphogluconate dehydratase: SSPA0918.
4. 2-Dehydro-3-deoxy-6-phospho-D-gluconate <=> D-Glyceraldehyde 3-phosphate + Pyruvate (R05605, EC 4.1.2.14). Catalysed by 2-dehydro-3-deoxyphosphogluconate aldolase / (4S)-4-hydroxy-2-oxoglutarate aldolase: SSPA0919; 2-dehydro-3-deoxy-phosphogluconate aldolase: SSPA3379.

[Assimilatory sulfate reduction, sulfate => H2S (module M00176, complete in this genome)]
1. Sulfate <=> Adenylyl sulfate. ATP + Sulfate <=> Diphosphate + Adenylyl sulfate (R00529, EC 2.7.7.4). Catalysed by sulfate adenylyltransferase subunit 1: SSPA2602; sulfate adenylyltransferase subunit 2: SSPA2603.
2. Adenylyl sulfate <=> 3'-Phosphoadenylyl sulfate. ATP + Adenylyl sulfate <=> ADP + 3'-Phosphoadenylyl sulfate (R00509, EC 2.7.1.25). Catalysed by adenylylsulfate kinase: SSPA2601.
3. 3'-Phosphoadenylyl sulfate <=> Sulfite. Thioredoxin + 3'-Phosphoadenylyl sulfate <=> Thioredoxin disulfide + Sulfite + Adenosine 3',5'-bisphosphate (R02021, EC 1.8.4.8). Catalysed by phosphoadenosine phosphosulfate reductase: SSPA2611.
4. Sulfite <=> Hydrogen sulfide. Hydrogen sulfide + 3 NADP+ + 3 H2O <=> Sulfite + 3 NADPH + 3 H+ (R00858, EC 1.8.1.2). Catalysed by sulfite reductase (NADPH) flavoprotein alpha-component: SSPA2613; sulfite reductase (NADPH) hemoprotein beta-component: SSPA2612; anaerobic sulfite reductase subunit C: SSPA0298; anaerobic sulfite reductase subunit A: SSPA0300; anaerobic sulfite reductase subunit B: SSPA0299.

[Dissimilatory nitrate reduction, nitrate => ammonia (module M00530, complete in this genome)]
1. Nitrate => Nitrite. Nitrite + Acceptor + H2O <=> Nitrate + Reduced acceptor (R00798, EC 1.7.99.-). Catalysed by nitrate reductase / nitrite oxidoreductase, alpha subunit: SSPA1035, SSPA1199; nitrate reductase / nitrite oxidoreductase, beta subunit: SSPA1036, SSPA1198; nitrate reductase gamma subunit: SSPA1038, SSPA1197; nitrate reductase (cytochrome): SSPA0569; nitrate reductase (cytochrome), electron transfer subunit: SSPA0572. Alternatively: Nitrate + Hydroquinone <=> Nitrite + Quinone + H2O (R09497, EC 1.7.5.1). Catalysed by nitrate reductase / nitrite oxidoreductase, alpha subunit: SSPA1035, SSPA1199; nitrate reductase / nitrite oxidoreductase, beta subunit: SSPA1036, SSPA1198; nitrate reductase gamma subunit: SSPA1038, SSPA1197. Alternatively: 2 Ferrocytochrome + Nitrate <=> 2 Ferricytochrome + Nitrite + H2O (R03071, EC 1.9.6.1). Catalysed by nitrate reductase (cytochrome): SSPA0569.
2. Nitrite <=> Ammonia. Ammonia + 3 NAD+ + 2 H2O <=> Nitrite + 3 NADH + 3 H+ (R00787, EC 1.7.1.15). Catalysed by nitrite reductase (NADH) large subunit: SSPA3118; nitrite reductase (NADH) small subunit: SSPA3119. Alternatively: Ammonia + 2 H2O + 6 Ferricytochrome c <=> Nitrite + 6 Ferrocytochrome c + 6 H+ (R05712, EC 1.7.2.2). Catalysed by nitrite reductase (cytochrome c-552): SSPA3801.

[Phosphate acetyltransferase-acetate kinase pathway, acetyl-CoA => acetate (module M00579, complete in this genome)]
1. Acetyl-CoA <=> Acetyl phosphate. Acetyl-CoA + Orthophosphate <=> CoA + Acetyl phosphate (R00230, EC 2.3.1.8). Catalysed by phosphate acetyltransferase: SSPA0490.
2. Acetyl phosphate <=> Acetate. ATP + Acetate <=> ADP + Acetyl phosphate (R00315, EC 2.7.2.1). Catalysed by acetate kinase: SSPA0491.

[Reductive pentose phosphate cycle (Calvin cycle) (module M00165, partly present)]
1. CO2 + D-Ribulose 1,5-bisphosphate <=> 3-Phospho-D-glycerate. Reaction R00024. No gene is listed for this step.
2. 3-Phospho-D-glycerate <=> 3-Phospho-D-glyceroyl phosphate. ATP + 3-Phospho-D-glycerate <=> ADP + 3-Phospho-D-glyceroyl phosphate (R01512, EC 2.7.2.3). Catalysed by phosphoglycerate kinase: SSPA2739.
3. 3-Phospho-D-glyceroyl phosphate <=> D-Glyceraldehyde 3-phosphate. D-Glyceraldehyde 3-phosphate + Orthophosphate + NAD+ <=> 3-Phospho-D-glyceroyl phosphate + NADH + H+ (R01061, EC 1.2.1.12). Catalysed by glyceraldehyde 3-phosphate dehydrogenase (phosphorylating): SSPA1445.
4. D-Glyceraldehyde 3-phosphate <=> Glycerone phosphate (R01015, EC 5.3.1.1). Catalysed by triosephosphate isomerase (TIM): SSPA3652.
5. D-Glyceraldehyde 3-phosphate + Glycerone phosphate <=> D-Fructose 1,6-bisphosphate. D-Fructose 1,6-bisphosphate <=> Glycerone phosphate + D-Glyceraldehyde 3-phosphate (R01068, EC 4.1.2.13). Catalysed by fructose-bisphosphate aldolase, class II: SSPA2738; fructose-bisphosphate aldolase, class I: SSPA0670.
6. D-Fructose 1,6-bisphosphate <=> D-Fructose 6-phosphate. D-Fructose 1,6-bisphosphate + H2O <=> D-Fructose 6-phosphate + Orthophosphate (R00762, EC 3.1.3.11). Catalysed by fructose-1,6-bisphosphatase II: SSPA3655; fructose-1,6-bisphosphatase I: SSPA3934.
7. D-Fructose 6-phosphate + D-Glyceraldehyde 3-phosphate <=> D-Erythrose 4-phosphate + D-Xylulose 5-phosphate. Reaction R01067 (SSPA0369, SSPA0487, SSPA0488, SSPA2746), as in step 8 of module M00004.
8. D-Erythrose 4-phosphate + Glycerone phosphate <=> Sedoheptulose 1,7-bisphosphate. Sedoheptulose 1,7-bisphosphate <=> Glycerone phosphate + D-Erythrose 4-phosphate (R01829, EC 4.1.2.13). Catalysed by fructose-bisphosphate aldolase, class II: SSPA2738; fructose-bisphosphate aldolase, class I: SSPA0670.
9. From the product of step 7: D-Erythrose 4-phosphate + D-Fructose 6-phosphate <=> Sedoheptulose 7-phosphate + D-Glyceraldehyde 3-phosphate. Reaction R08575 (SSPA0006, SSPA0370), as in step 7 of module M00004.
10. From the product of step 8: Sedoheptulose 1,7-bisphosphate <=> Sedoheptulose 7-phosphate. Reaction R01845. No gene is listed for this step.
11. Sedoheptulose 7-phosphate + D-Glyceraldehyde 3-phosphate <=> D-Ribose 5-phosphate + D-Xylulose 5-phosphate. Reaction R01641 (SSPA0369, SSPA0487, SSPA0488, SSPA2746), as in step 6 of module M00004.
12. D-Ribose 5-phosphate <=> D-Ribulose 5-phosphate. Reaction R01056 (SSPA2733), as in step 5 of module M00004.
13. From the product of step 11: D-Xylulose 5-phosphate <=> D-Ribulose 5-phosphate. Reaction R01529 (SSPA3124, SSPA3651), as in step 4 of module M00004.
14. D-Ribulose 5-phosphate <=> D-Ribulose 1,5-bisphosphate. ATP + D-Ribulose 5-phosphate <=> ADP + D-Ribulose 1,5-bisphosphate (R01523, EC 2.7.1.19). Catalysed by phosphoribulokinase: SSPA3108.

[Reductive citrate cycle (Arnon-Buchanan cycle) (module M00173, partly present)]
1. Acetyl-CoA <=> Pyruvate. 2 Reduced ferredoxin + Acetyl-CoA + CO2 + 2 H+ <=> 2 Oxidized ferredoxin + Pyruvate + CoA (R01196, EC 1.2.7.1). Catalysed by pyruvate-ferredoxin/flavodoxin oxidoreductase: SSPA1145. Alternatively: Pyruvate + CoA + Oxidized flavodoxin <=> Acetyl-CoA + CO2 + Reduced flavodoxin (R10866, EC 1.2.8.1). Catalysed by pyruvate-ferredoxin/flavodoxin oxidoreductase: SSPA1145.
2. Pyruvate <=> Phosphoenolpyruvate. ATP + Pyruvate + H2O <=> AMP + Phosphoenolpyruvate + Orthophosphate (R00199, EC 2.7.9.2). Catalysed by pyruvate, water dikinase: SSPA1386.
3. Phosphoenolpyruvate <=> Oxaloacetate. Orthophosphate + Oxaloacetate <=> H2O + Phosphoenolpyruvate + CO2 (R00345, EC 4.1.1.31). Catalysed by phosphoenolpyruvate carboxylase: SSPA3683.
4. Oxaloacetate <=> (S)-Malate. Reaction R00342 (SSPA3012), as in step 8 of module M00982.
5. (S)-Malate <=> Fumarate. Reaction R01082 (SSPA1363, SSPA1288, SSPA3825, SSPA1287), as in step 7 of module M00982.
6. Fumarate <=> Succinate. Reaction R02164 (SSPA1871, SSPA1870, SSPA1873, SSPA1872, SSPA3864, SSPA3863, fumarate reductase complex subunit C, fumarate reductase complex subunit D), as in step 6 of module M00982.
7. Succinate <=> Succinyl-CoA. ATP + Succinate + CoA <=> ADP + Orthophosphate + Succinyl-CoA (R00405, EC 6.2.1.5). Catalysed by succinyl-CoA synthetase alpha subunit: SSPA1866; succinyl-CoA synthetase beta subunit: SSPA1867.
8. Succinyl-CoA <=> 2-Oxoglutarate. Reaction R01197. No gene is listed for this step.
9. 2-Oxoglutarate <=> Isocitrate. Isocitrate + NADP+ <=> 2-Oxoglutarate + CO2 + NADPH + H+ (R00267, EC 1.1.1.42). Catalysed by isocitrate dehydrogenase: SSPA1497.
10. Isocitrate <=> cis-Aconitate. Isocitrate <=> cis-Aconitate + H2O (R01900, EC 4.2.1.3). Catalysed by aconitate hydratase 2 / 2-methylisocitrate dehydratase: SSPA0158; aconitate hydratase A / 2-methylisocitrate dehydratase: SSPA1083.
11. cis-Aconitate <=> Citrate. Citrate <=> cis-Aconitate + H2O (R01325, EC 4.2.1.3). Catalysed by aconitate hydratase 2 / 2-methylisocitrate dehydratase: SSPA0158; aconitate hydratase A / 2-methylisocitrate dehydratase: SSPA1083.
12. Citrate <=> (3S)-Citryl-CoA. Reaction R01322. No gene is listed for this step.
13. (3S)-Citryl-CoA <=> Oxaloacetate + Acetyl-CoA. Reaction R00354. No gene is listed for this step.

[Lysine degradation, bacteria, L-lysine => glutarate => succinate/acetyl-CoA (module M00957, partly present)]
1. L-Lysine <=> 5-Aminopentanamide. Reaction R00449. No gene is listed for this step.
2. 5-Aminopentanamide <=> 5-Aminopentanoate. Reaction R02273. No gene is listed for this step.
3. 5-Aminopentanoate <=> 5-Oxopentanoate. Reaction R02274 (SSPA2470), as in step 4 of module M00956.
4. 5-Oxopentanoate <=> Glutarate. Reaction R02401 (SSPA2469, SSPA4030), as in step 5 of module M00956.
5. Glutarate + 2-Oxoglutarate <=> (S)-2-Hydroxyglutarate + Succinate. Reaction R12216 (SSPA2467), as in step 6 of module M00956.
6. (S)-2-Hydroxyglutarate <=> 2-Oxoglutarate. Reaction R12217 (SSPA2468), as in step 7 of module M00956.
7. From the product of step 4: Glutarate <=> Glutaryl-CoA. Reaction R13035. No gene is listed for this step.
8. Glutaryl-CoA <=> Crotonoyl-CoA. Reaction R02488. No gene is listed for this step.
9. Crotonoyl-CoA <=> (S)-3-Hydroxybutanoyl-CoA. (S)-3-Hydroxybutanoyl-CoA <=> Crotonoyl-CoA + H2O (R03026, EC 4.2.1.17). Catalysed by 3-hydroxyacyl-CoA dehydrogenase / enoyl-CoA hydratase / 3-hydroxybutyryl-CoA epimerase: SSPA0440; 3-hydroxyacyl-CoA dehydrogenase / enoyl-CoA hydratase / 3-hydroxybutyryl-CoA epimerase / enoyl-CoA isomerase: SSPA3560.
10. (S)-3-Hydroxybutanoyl-CoA <=> Acetoacetyl-CoA. (S)-3-Hydroxybutanoyl-CoA + NAD+ <=> Acetoacetyl-CoA + NADH + H+ (R01975, EC 1.1.1.35). Catalysed by 3-hydroxyacyl-CoA dehydrogenase / enoyl-CoA hydratase / 3-hydroxybutyryl-CoA epimerase: SSPA0440; 3-hydroxyacyl-CoA dehydrogenase / enoyl-CoA hydratase / 3-hydroxybutyryl-CoA epimerase / enoyl-CoA isomerase: SSPA3560.
11. Acetoacetyl-CoA <=> Acetyl-CoA. 2 Acetyl-CoA <=> CoA + Acetoacetyl-CoA (R00238, EC 2.3.1.16, 2.3.1.9). Catalysed by acetyl-CoA C-acetyltransferase: SSPA2689; acetyl-CoA acyltransferase: SSPA0439, SSPA3559.

[Galacturonate degradation, bacteria, galacturonate => pyruvate + glyceraldehyde-3P (module M00631, partly present)]
1. D-Galacturonate <=> D-Tagaturonate (R01983, EC 5.3.1.12). Catalysed by glucuronate isomerase: SSPA2803.
2. D-Tagaturonate <=> D-Altronate. Reaction R02555. No gene is listed for this step.
3. D-Altronate <=> 2-Dehydro-3-deoxy-D-gluconate. D-Altronate <=> 2-Dehydro-3-deoxy-D-gluconate + H2O (R01540, EC 4.2.1.7). Catalysed by altronate dehydratase small subunit: SSPA1937; altronate dehydratase large subunit: SSPA1936.
4. 2-Dehydro-3-deoxy-D-gluconate <=> 2-Dehydro-3-deoxy-6-phospho-D-gluconate. ATP + 2-Dehydro-3-deoxy-D-gluconate <=> ADP + 2-Dehydro-3-deoxy-6-phospho-D-gluconate (R01541, EC 2.7.1.45). Catalysed by 2-dehydro-3-deoxygluconokinase: SSPA3238.
5. 2-Dehydro-3-deoxy-6-phospho-D-gluconate <=> Pyruvate + D-Glyceraldehyde 3-phosphate. Reaction R05605 (SSPA0919, SSPA3379), as in step 4 of module M00008.

[Homoprotocatechuate degradation, homoprotocatechuate => 2-oxohept-3-enedioate (module M00533, partly present)]
1. 3,4-Dihydroxyphenylacetate <=> 2-Hydroxy-5-carboxymethylmuconate semialdehyde. 3,4-Dihydroxyphenylacetate + Oxygen <=> 2-Hydroxy-5-carboxymethylmuconate semialdehyde (R03303, EC 1.13.11.15). Catalysed by 3,4-dihydroxyphenylacetate 2,3-dioxygenase: SSPA1624.
2. 2-Hydroxy-5-carboxymethylmuconate semialdehyde <=> 5-Carboxymethyl-2-hydroxymuconate. 2-Hydroxy-5-carboxymethylmuconate semialdehyde + NAD+ + H2O <=> 5-Carboxymethyl-2-hydroxymuconate + NADH + H+ (R04418, EC 1.2.1.60). Catalysed by 5-carboxymethyl-2-hydroxymuconic-semialdehyde dehydrogenase: SSPA1625.
3. 5-Carboxymethyl-2-hydroxymuconate <=> 5-Carboxy-2-oxohept-3-enedioate (R04379, EC 5.3.3.10). Catalysed by 5-carboxymethyl-2-hydroxymuconate isomerase: SSPA1623.
4. 5-Carboxy-2-oxohept-3-enedioate <=> 2-Hydroxyhepta-2,4-dienedioate. Reaction R04380. No gene is listed for this step.
5. 2-Hydroxyhepta-2,4-dienedioate <=> 2-Oxohept-3-enedioate. Reaction R04134. No gene is listed for this step.

[Further reactions]
* Acetyl-CoA <=> Malonyl-CoA. ATP + Acetyl-CoA + HCO3- <=> ADP + Orthophosphate + Malonyl-CoA (R00742, EC 6.4.1.2). Catalysed by acetyl-CoA carboxylase, biotin carboxylase subunit: SSPA3033; acetyl-CoA carboxylase carboxyl transferase subunit alpha: SSPA0231; acetyl-CoA carboxylase carboxyl transferase subunit beta: SSPA0462; acetyl-CoA carboxylase biotin carboxyl carrier protein: SSPA3032.
* 3-Hydroxypropionyl-CoA <=> Propenoyl-CoA. 3-Hydroxypropionyl-CoA <=> Propenoyl-CoA + H2O (R03045, EC 4.2.1.17). Catalysed by 3-hydroxyacyl-CoA dehydrogenase / enoyl-CoA hydratase / 3-hydroxybutyryl-CoA epimerase: SSPA0440; 3-hydroxyacyl-CoA dehydrogenase / enoyl-CoA hydratase / 3-hydroxybutyryl-CoA epimerase / enoyl-CoA isomerase: SSPA3560.
* Propenoyl-CoA <=> Propanoyl-CoA. Propanoyl-CoA + NADP+ <=> Propenoyl-CoA + NADPH + H+ (R00919, EC 1.3.1.-). Catalysed by acrylyl-CoA reductase (NADPH): SSPA3029.
* Acetaldehyde <=> Acetyl-CoA. Acetaldehyde + CoA + NAD+ <=> Acetyl-CoA + NADH + H+ (R00228, EC 1.2.1.10). Catalysed by aldehyde dehydrogenase: SSPA0379; acetaldehyde dehydrogenase / alcohol dehydrogenase: SSPA1048.
* Oxaloacetate + Acetyl-CoA <=> Citrate. Citrate + CoA <=> Acetyl-CoA + H2O + Oxaloacetate (R00351, EC 2.3.3.1, 2.3.3.5). Catalysed by citrate synthase: SSPA1875; 2-methylcitrate synthase: SSPA2196.
* Isocitrate <=> Oxalosuccinate. Isocitrate + NADP+ <=> Oxalosuccinate + NADPH + H+ (R01899, EC 1.1.1.42). Catalysed by isocitrate dehydrogenase: SSPA1497.
* Oxalosuccinate <=> 2-Oxoglutarate. Oxalosuccinate <=> 2-Oxoglutarate + CO2 (R00268, EC 1.1.1.42). Catalysed by isocitrate dehydrogenase: SSPA1497.
* 2-Oxoglutarate <=> L-Glutamate. L-Glutamate + NADP+ + H2O <=> 2-Oxoglutarate + Ammonia + NADPH + H+ (R00248, EC 1.4.1.13, 1.4.1.3, 1.4.1.4). Catalysed by glutamate dehydrogenase (NAD(P)+): SSPA1006; glutamate dehydrogenase (NADP+): SSPA1436; glutamate synthase (NADPH) large chain: SSPA2985; glutamate synthase (NADPH) small chain: SSPA2986.
* L-Lysine <=> D-Lysine (R00460, EC 5.1.1.10). Catalysed by amino-acid racemase: SSPA2685.
* (R)-2-Hydroxyglutarate <=> 2-Oxoglutarate (R13036, EC 1.1.-.-). Catalysed by (R)-2-hydroxyglutarate dehydrogenase: SSPA1383.
* Glycine <=> L-Serine. 5,10-Methylenetetrahydrofolate + Glycine + H2O <=> Tetrahydrofolate + L-Serine (R00945, EC 2.1.2.1). Catalysed by glycine hydroxymethyltransferase: SSPA0293.
* Hydroxypyruvate <=> D-Glycerate. D-Glycerate + NAD+ <=> Hydroxypyruvate + NADH + H+ (R01388, EC 1.1.1.81). Catalysed by glyoxylate/hydroxypyruvate/2-ketogluconate reductase: SSPA3265; glyoxylate/hydroxypyruvate reductase: SSPA1596.
* D-Glycerate <=> 2-Phospho-D-glycerate. D-Glycerate + ATP <=> 2-Phospho-D-glycerate + ADP (R08572, EC 2.7.1.165). Catalysed by glycerate 2-kinase: SSPA0352, SSPA2043, SSPA2631, SSPA2909.
* 2-Phospho-D-glycerate <=> Phosphoenolpyruvate. 2-Phospho-D-glycerate <=> Phosphoenolpyruvate + H2O (R00658, EC 4.2.1.11). Catalysed by enolase 1/2/3: SSPA2616.
* 5-Carboxy-2-pentenoyl-CoA <=> (3S)-3-Hydroxyadipyl-CoA. 5-Carboxy-2-pentenoyl-CoA + H2O <=> (3S)-3-Hydroxyadipyl-CoA (R06942, EC 4.2.1.17). Catalysed by 3-hydroxyacyl-CoA dehydrogenase / enoyl-CoA hydratase / 3-hydroxybutyryl-CoA epimerase: SSPA0440; 3-hydroxyacyl-CoA dehydrogenase / enoyl-CoA hydratase / 3-hydroxybutyryl-CoA epimerase / enoyl-CoA isomerase: SSPA3560.
* (3S)-3-Hydroxyadipyl-CoA <=> 3-Oxoadipyl-CoA. (3S)-3-Hydroxyadipyl-CoA + NAD+ <=> 3-Oxoadipyl-CoA + NADH + H+ (R06941, EC 1.1.1.35). Catalysed by 3-hydroxyacyl-CoA dehydrogenase / enoyl-CoA hydratase / 3-hydroxybutyryl-CoA epimerase: SSPA0440; 3-hydroxyacyl-CoA dehydrogenase / enoyl-CoA hydratase / 3-hydroxybutyryl-CoA epimerase / enoyl-CoA isomerase: SSPA3560.
* 3-Oxoadipyl-CoA <=> Succinyl-CoA. Succinyl-CoA + Acetyl-CoA <=> CoA + 3-Oxoadipyl-CoA (R00829, EC 2.3.1.16). Catalysed by acetyl-CoA acyltransferase: SSPA0439, SSPA3559.
* Acetate <=> Acetyl-CoA. ATP + Acetate + CoA <=> AMP + Diphosphate + Acetyl-CoA (R00235, EC 6.2.1.1). Catalysed by acetyl-CoA synthetase: SSPA3799.
* 10-Formyltetrahydrofolate <=> 5,10-Methenyltetrahydrofolate. 5,10-Methenyltetrahydrofolate + H2O <=> 10-Formyltetrahydrofolate + H+ (R01655, EC 3.5.4.9). Catalysed by methylenetetrahydrofolate dehydrogenase (NADP+) / methenyltetrahydrofolate cyclohydrolase: SSPA2029.
* 5,10-Methenyltetrahydrofolate <=> 5,10-Methylenetetrahydrofolate. 5,10-Methylenetetrahydrofolate + NADP+ <=> 5,10-Methenyltetrahydrofolate + NADPH (R01220, EC 1.5.1.5). Catalysed by methylenetetrahydrofolate dehydrogenase (NADP+) / methenyltetrahydrofolate cyclohydrolase: SSPA2029.
* 5,10-Methylenetetrahydrofolate <=> 5-Methyltetrahydrofolate. 5-Methyltetrahydrofolate + NAD+ <=> 5,10-Methylenetetrahydrofolate + NADH + H+ (R07168, EC 1.5.1.54). Catalysed by methylenetetrahydrofolate reductase (NADH): SSPA3677.
* (2R)-3-Sulfolactate <=> 3-Sulfopyruvate. (2R)-3-Sulfolactate + NAD+ <=> 3-Sulfopyruvate + NADH + H+ (R07136, EC 1.1.1.37). Catalysed by malate dehydrogenase: SSPA3012.
* D-Galactonate <=> 2-Dehydro-3-deoxy-D-galactonate. D-Galactonate <=> 2-Dehydro-3-deoxy-D-galactonate + H2O (R03033, EC 4.2.1.6). Catalysed by galactonate dehydratase: dgoA (SSPA3433a).
* L-Aspartate <=> 4-Phospho-L-aspartate. ATP + L-Aspartate <=> ADP + 4-Phospho-L-aspartate (R00480, EC 2.7.2.4). Catalysed by aspartate kinase: SSPA3746; bifunctional aspartokinase / homoserine dehydrogenase 1: SSPA0002; bifunctional aspartokinase / homoserine dehydrogenase 2: SSPA3671.
* 4-Phospho-L-aspartate <=> L-Aspartate 4-semialdehyde. L-Aspartate 4-semialdehyde + Orthophosphate + NADP+ <=> 4-Phospho-L-aspartate + NADPH + H+ (R02291, EC 1.2.1.11). Catalysed by aspartate-semialdehyde dehydrogenase: SSPA3165.
* D-Fructose 6-phosphate <=> D-Fructose 1,6-bisphosphate. ATP + D-Fructose 6-phosphate <=> ADP + D-Fructose 1,6-bisphosphate (R00756, EC 2.7.1.11). Catalysed by 6-phosphofructokinase 1: SSPA3633; 6-phosphofructokinase 2: SSPA1409.
* Oxaloacetate <=> Phosphoenolpyruvate. ATP + Oxaloacetate <=> ADP + Phosphoenolpyruvate + CO2 (R00341, EC 4.1.1.49). Catalysed by phosphoenolpyruvate carboxykinase (ATP): SSPA3140.
* (S)-Malate <=> Pyruvate + CO2. (S)-Malate + NADP+ <=> Pyruvate + CO2 + NADPH + H+ (R00216, EC 1.1.1.40). Catalysed by malate dehydrogenase (oxaloacetate-decarboxylating)(NADP+): SSPA0371.
* Acetaldehyde <=> Acetate. Acetaldehyde + NADP+ + H2O <=> Acetate + NADPH + H+ (R00711, EC 1.2.1.-). Catalysed by aldehyde dehydrogenase: SSPA3297.
* Ethylene glycol <=> Glycolaldehyde. Ethylene glycol + NAD+ <=> Glycolaldehyde + NADH + H+ (R01781, EC 1.1.1.77). Catalysed by lactaldehyde reductase: SSPA2643.
* Glycolate <=> Glyoxylate. Glycolate + NADP+ <=> Glyoxylate + NADPH + H+ (R00465, EC 1.1.1.79). Catalysed by glyoxylate/hydroxypyruvate/2-ketogluconate reductase: SSPA3265; glyoxylate/hydroxypyruvate reductase: SSPA1596.
* (S)-Malate <=> Glyoxylate. (S)-Malate + CoA <=> Acetyl-CoA + H2O + Glyoxylate (R00472, EC 2.3.3.9). Catalysed by malate synthase: SSPA3731.
* Pyruvate <=> Phosphoenolpyruvate. ATP + Pyruvate <=> ADP + Phosphoenolpyruvate (R00200, EC 2.7.1.40). Catalysed by pyruvate kinase: SSPA0915, SSPA1371.
* Phosphonoacetaldehyde <=> Acetaldehyde. Phosphonoacetaldehyde + H2O <=> Acetaldehyde + Orthophosphate (R00747, EC 3.11.1.1). Catalysed by phosphonoacetaldehyde hydrolase: SSPA2133.
* Pyruvate <=> Acetyl-CoA. Pyruvate + CoA + NAD+ <=> Acetyl-CoA + CO2 + NADH + H+ (R00209, EC 1.2.1.104). Catalysed by pyruvate dehydrogenase E1 component: SSPA0152; dihydrolipoyl dehydrogenase: SSPA0154; pyruvate dehydrogenase E2 component (dihydrolipoyllysine-residue acetyltransferase): SSPA0153.
* Pyruvate <=> Acetyl-CoA. Acetyl-CoA + Formate <=> CoA + Pyruvate (R00212, EC 2.3.1.54). Catalysed by formate C-acetyltransferase: SSPA1697, SSPA2904.
* Pyruvate + Succinate semialdehyde <=> 2,4-Dihydroxyhept-2-enedioate. Succinate semialdehyde + Pyruvate <=> 2,4-Dihydroxyhept-2-enedioate (R01647, EC 4.1.2.52). Catalysed by 4-hydroxy-2-oxoheptanedioate aldolase: SSPA1621.
* Succinate semialdehyde <=> Succinate. Succinate semialdehyde + NAD+ + H2O <=> Succinate + NADH + H+ (R00713, EC 1.2.1.16, 1.2.1.24). Catalysed by succinate-semialdehyde dehydrogenase / glutarate-semialdehyde dehydrogenase: SSPA2469, SSPA4030; succinate-semialdehyde dehydrogenase: SSPA1236.
* Succinate semialdehyde <=> Succinate. Succinate semialdehyde + NADP+ + H2O <=> Succinate + NADPH + H+ (R00714, EC 1.2.1.16, 1.2.1.79). Catalysed by succinate-semialdehyde dehydrogenase / glutarate-semialdehyde dehydrogenase: SSPA2469, SSPA4030; succinate-semialdehyde dehydrogenase: SSPA1236.
* L-Glutamate <=> L-Glutamine. 2 L-Glutamate + NADP+ <=> L-Glutamine + 2-Oxoglutarate + NADPH + H+ (R00114, EC 1.4.1.13). Catalysed by glutamate synthase (NADPH) large chain: SSPA2985; glutamate synthase (NADPH) small chain: SSPA2986.
* L-Glutamate <=> 2-Oxoglutarate. L-Glutamate + NAD+ + H2O <=> 2-Oxoglutarate + Ammonia + NADH + H+ (R00243, EC 1.4.1.3). Catalysed by glutamate dehydrogenase (NAD(P)+): SSPA1006.
